A KEGG organism pathway
Organism: Listeria monocytogenes 10403S (serotype 1/2a) (Prokaryotes > Bacteria > Bacilli > Listeria)
The steps and any description are KEGG's general ones. This genome's genes are matched to them by orthology.

## Genes
  LMRG_01041: endonuclease III [K10773; EC 3.2.2.-, 4.2.99.18]
  LMRG_00673: uracil-DNA glycosylase [K03648; EC 3.2.2.27]
  LMRG_00083: uracil-DNA glycosylase [K03648; EC 3.2.2.27]
  LMRG_02763: A/G-specific adenine glycosylase [K03575; EC 3.2.2.31]
  LMRG_02027: 3-methyladenine DNA glycosylase [K03652; EC 3.2.2.21]
  LMRG_01403: formamidopyrimidine-DNA glycosylase [K10563; EC 3.2.2.23, 4.2.99.18]
  LMRG_01327: hypothetical protein [K01246; EC 3.2.2.20]
  LMRG_02830: exodeoxyribonuclease III [K01142; EC 3.1.11.2]
  LMRG_00901: endonuclease 4 [K01151; EC 3.1.21.2]
  LMRG_01402: DNA polymerase I [K02335; EC 2.7.7.7]
  LMRG_01445: single-stranded-DNA-specific exonuclease [K07462; EC 3.1.-.-]
  LMRG_02513: DNA ligase [K01972; EC 6.5.1.2]

The pathway described above: Base excision repair - Listeria monocytogenes 10403S (serotype 1/2a)
KEGG pathway lmt03410
Class: Genetic Information Processing > Replication and repair

Base excision repair (BER) is the predominant DNA damage repair pathway for the processing of small base lesions, derived from oxidation and alkylation damages. BER is normally defined as DNA repair initiated by lesion-specific DNA glycosylases and completed by either of the two sub-pathways: short-patch BER where only one nucleotide is replaced and long-patch BER where 2-13 nucleotides are replaced. Each sub-pathway of BER relies on the formation of protein complexes that assemble at the site of the DNA lesion and facilitate repair in a coordinated fashion. This process of complex formation appears to provide an increase in specificity and efficiency to the BER pathway, thereby facilitating the maintenance of genome integrity by preventing the accumulation of highly toxic repair intermediates.
